Fatty acid elongation in Streptococcus sp. FDAARGOS_522
Subsystem of 2420310.3 (emmamglass/PATHGENN), a genome-scale metabolic model of Streptococcus sp. FDAARGOS_522. It holds 15 reactions and 3 genes.
The model file names no subsystems; reactions are grouped by the subsystem or pathway that their identifiers have in BiGG, VMH, KEGG or MetaCyc, so a group may be only a fragment of its pathway.
The model names genes by KEGG entries, such as dex:HWD60_13890. These are probably homologs, not this organism's own genes.

1. (3S)-3-Hydroxyacyl-CoA hydro-lyase, EC 4.2.1.-, 4.2.1.134, 4.2.1.17
   (S)-3-Hydroxyacyl-CoA ⇌ trans-2-Enoyl-CoA + H2O  (cytosol)
   Genes: dex:HWD60_13890

2. Acetyl-Coa C-Acyltransferase, Putative / 3-Ketoacyl-Coa Thiolase, Putative, EC 2.3.1.16, 2.3.1.9
   Acetyl-CoA + Butyryl-CoA ⇌ 3-Oxohexanoyl-CoA + CoA  (cytosol)
   Genes: sagm:BSA_5560

3. 3-Hydroxyacyl-Coa Dehydrogenase (C6:0), EC 1.1.1.211, 1.1.1.35
   NADH + H+ + 3-Oxohexanoyl-CoA ⇌ NAD + (S)-Hydroxyhexanoyl-CoA  (cytosol)
   Genes: sag:SAG1673

4. Enoyl-Coa Hydratase (C6:0), EC 4.2.1.-, 4.2.1.17, 4.2.1.74
   (S)-Hydroxyhexanoyl-CoA ⇌ (2E)-Hexenoyl-CoA + H2O  (cytosol)
   Genes: dex:HWD60_13890

5. 3-Hydroxyacyl-Coa Dehydrogenase (C16:0), EC 1.1.1.211, 1.1.1.35
   3-Oxopalmitoyl-CoA + NADH + H+ ⇌ NAD + (S)-3-Hydroxyhexadecanoyl-CoA  (cytosol)
   Genes: sag:SAG1673

6. Enoyl-Coa Hydratase (C16:0), EC 4.2.1.17, 4.2.1.74
   (S)-3-Hydroxyhexadecanoyl-CoA ⇌ (2E)-Hexadecenoyl-CoA + H2O  (cytosol)
   Genes: dex:HWD60_13890

7. 3-Hydroxyacyl-Coa Dehydrogenase (C8:0), EC 1.1.1.211, 1.1.1.35
   3-Oxooctanoyl-CoA + NADH + H+ ⇌ NAD + (S)-Hydroxyoctanoyl-CoA  (cytosol)
   Genes: sag:SAG1673

8. Enoyl-Coa Hydratase (C8:0), EC 4.2.1.17, 4.2.1.74
   (S)-Hydroxyoctanoyl-CoA ⇌ (2E)-Octenoyl-CoA + H2O  (cytosol)
   Genes: dex:HWD60_13890

9. (3S)-3-Hydroxyacyl-CoA:NAD+ oxidoreductase, EC 1.1.1.-, 1.1.1.211, 1.1.1.35
   (S)-3-Hydroxyacyl-CoA + NAD ⇌ 3-Oxoacyl-CoA + NADH + H+  (cytosol)
   Genes: sag:SAG1673

10. 3-Hydroxyacyl-Coa Dehydrogenase (C10:0), EC 1.1.1.211, 1.1.1.35
   3-Oxodecanoyl-CoA + NADH + H+ ⇌ NAD + (S)-Hydroxydecanoyl-CoA  (cytosol)
   Genes: sag:SAG1673

11. Enoyl-Coa Hydratase (C10:0), EC 4.2.1.17, 4.2.1.74
   (S)-Hydroxydecanoyl-CoA ⇌ (2E)-Decenoyl-CoA + H2O  (cytosol)
   Genes: dex:HWD60_13890

12. 3-Hydroxyacyl-Coa Dehydrogenase (C12:0), EC 1.1.1.211, 1.1.1.35
   3-Oxododecanoyl-CoA + NADH + H+ ⇌ NAD + (S)-3-Hydroxydodecanoyl-CoA  (cytosol)
   Genes: sag:SAG1673

13. Enoyl-Coa Hydratase (C12:0), EC 4.2.1.17, 4.2.1.74
   (S)-3-Hydroxydodecanoyl-CoA ⇌ (2E)-Dodecenoyl-CoA + H2O  (cytosol)
   Genes: dex:HWD60_13890

14. 3-Hydroxyacyl-Coa Dehydrogenase (C14:0), EC 1.1.1.211, 1.1.1.35
   3-Oxotetradecanoyl-CoA + NADH + H+ ⇌ NAD + (S)-3-Hydroxytetradecanoyl-CoA  (cytosol)
   Genes: sag:SAG1673

15. Enoyl-Coa Hydratase (C14:0), EC 4.2.1.17, 4.2.1.74
   (S)-3-Hydroxytetradecanoyl-CoA ⇌ (2E)-Tetradecenoyl-CoA + H2O  (cytosol)
   Genes: dex:HWD60_13890